# beta-Lactam resistance - Stenotrophomonas sp. P2112
KEGG pathway stez01501
Organism: Stenotrophomonas sp. P2112 (Prokaryotes > Bacteria > other Gammaproteobacteria > Stenotrophomonas)
Genes are placed on KEGG's reference pathway by orthology. The organism may not use every step.
Only part of this genome's gene assignments is listed here.
Class: Human Diseases > Drug resistance: antimicrobial

Interactions and regulation (reference wiring, genes placed by orthology)
* Key: -> activation, -| inhibition, => induced expression, =| repressed expression, --- binding, -+- dissociation, ..> indirect effect, -/- lost interaction, ... state change.
* UDPMurNAc(oyl-L-Ala-D-gamma-Glu-L-Lys-D-Ala-D-Ala) -| ampR
* nagZ -| ampR (indirect effect)
* blaL2 -| beta-Lactam antibiotics
* beta-Lactam antibiotics -| mrdA
* blaL1 -| beta-Lactam antibiotics

Genes
* nagZ (ACEPA4_14700): beta-N-acetylhexosaminidase [K01207; EC 3.2.1.52]
* mrdA (ACEPA4_17170): penicillin-binding protein 2 [K05515; EC 3.4.16.4]
* blaL2 (ACEPA4_15565): beta-lactamase class A [K17836; EC 3.5.2.6]
* blaL1 (ACEPA4_10910): metallo-beta-lactamase class B [K17837; EC 3.5.2.6]
* ampR (ACEPA4_15570): LysR family transcriptional regulator, regulator of gene expression of beta-lactamase [K17850]

Modules complete in this genome
* beta-Lactam resistance, Bla system (M00627)
